Pathway: Microbial metabolism in diverse environments - Solibacillus silvestris DSM 12223 (part 1 of 2)
KEGG pathway ssil01120
Organism: Solibacillus silvestris DSM 12223 (Prokaryotes > Bacteria > Bacilli > Solibacillus)
Derived from the reference map by orthology, which does not show that the pathway is active here.
Class: Pathway map

Catechol meta-cleavage, catechol => acetyl-CoA / 4-methylcatechol => propanoyl-CoA (module M00569, complete in this genome)
Step 1: Catechol <=> 2-Hydroxymuconate semialdehyde. Catechol + Oxygen <=> 2-Hydroxymuconate semialdehyde (R00816, EC 1.13.11.2). Catalysed by catechol 2,3-dioxygenase: SOLI23_19560; catechol 2,3-dioxygenase: SOLI23_15335.
Step 2: 2-Hydroxymuconate semialdehyde <=> 2-Hydroxymuconate. Reaction R02762. No gene is listed for this step.
Step 3: 2-Hydroxymuconate <=> gamma-Oxalocrotonate (R03966, EC 5.3.2.6). Catalysed by 4-oxalocrotonate tautomerase: SOLI23_01310.
Step 4: gamma-Oxalocrotonate <=> 2-Hydroxy-2,4-pentadienoate. Reaction R02602. No gene is listed for this step.
  Alternative to steps 2-4: 2-Hydroxymuconate semialdehyde <=> 2-Hydroxy-2,4-pentadienoate. 2-Hydroxy-2,4-pentadienoate + Formate <=> 2-Hydroxymuconate semialdehyde + H2O (R02604, EC 3.7.1.9). Catalysed by 2-hydroxymuconate-semialdehyde hydrolase: SOLI23_18480, SOLI23_19565.
Step 5: 2-Hydroxy-2,4-pentadienoate <=> 4-Hydroxy-2-oxopentanoate. 2-Hydroxy-2,4-pentadienoate + H2O <=> 4-Hydroxy-2-oxopentanoate (R02601, EC 4.2.1.80). Catalysed by 2-keto-4-pentenoate hydratase: SOLI23_18520, SOLI23_19595.
Step 6: 4-Hydroxy-2-oxopentanoate <=> Pyruvate + Acetaldehyde. Acetaldehyde + Pyruvate <=> 4-Hydroxy-2-oxopentanoate (R00750, EC 4.1.3.39). Catalysed by 4-hydroxy 2-oxovalerate aldolase: SOLI23_18505, SOLI23_19605.
Step 7: Acetaldehyde <=> Acetyl-CoA. Acetaldehyde + CoA + NAD+ <=> Acetyl-CoA + NADH + H+ (R00228, EC 1.2.1.10). Catalysed by acetaldehyde/propanal dehydrogenase: SOLI23_18500, SOLI23_19600.
Step 8: New starting compound: 4-Methylcatechol <=> 2-Hydroxy-5-methyl-cis,cis-muconic semialdehyde. 4-Methylcatechol + Oxygen <=> 2-Hydroxy-5-methyl-cis,cis-muconic semialdehyde (R05295, EC 1.13.11.2). Catalysed by catechol 2,3-dioxygenase: SOLI23_19560; catechol 2,3-dioxygenase: SOLI23_15335.
Step 9: 2-Hydroxy-5-methyl-cis,cis-muconic semialdehyde <=> 2-Hydroxy-5-methyl-cis,cis-muconate. Reaction R05353. No gene is listed for this step.
Step 10: 2-Hydroxy-5-methyl-cis,cis-muconate <=> 2-Oxo-5-methyl-cis-muconate (R05389, EC 5.3.2.6). Catalysed by 4-oxalocrotonate tautomerase: SOLI23_01310.
Step 11: 2-Oxo-5-methyl-cis-muconate <=> 2-Hydroxy-cis-hex-2,4-dienoate. Reaction R05374. No gene is listed for this step.
  Alternative to steps 9-11: 2-Hydroxy-5-methyl-cis,cis-muconic semialdehyde <=> 2-Hydroxy-cis-hex-2,4-dienoate. 2-Hydroxy-5-methyl-cis,cis-muconic semialdehyde + H2O <=> Formate + 2-Hydroxy-cis-hex-2,4-dienoate (R05865, EC 3.7.1.9). Catalysed by 2-hydroxymuconate-semialdehyde hydrolase: SOLI23_18480, SOLI23_19565.
Step 12: 2-Hydroxy-cis-hex-2,4-dienoate <=> 4-Hydroxy-2-oxohexanoic acid. Reaction R05864. No gene is listed for this step.
Step 13: 4-Hydroxy-2-oxohexanoic acid <=> Pyruvate + Propanal. Reaction R05298. No gene is listed for this step.
Step 14: Propanal <=> Propanoyl-CoA. Propanal + NAD+ + CoA <=> Propanoyl-CoA + NADH + H+ (R09097, EC 1.2.1.87). Catalysed by acetaldehyde/propanal dehydrogenase: SOLI23_18500, SOLI23_19600.

Pentose phosphate pathway, non-oxidative phase, fructose-6P => ribose-5P (module M00007, complete in this genome)
Step 1: D-Fructose 6-phosphate + D-Glyceraldehyde 3-phosphate <=> D-Erythrose 4-phosphate + D-Xylulose 5-phosphate (R01067, EC 2.2.1.1). Catalysed by transketolase: SOLI23_10965.
Step 2: D-Erythrose 4-phosphate + D-Fructose 6-phosphate <=> Sedoheptulose 7-phosphate + D-Glyceraldehyde 3-phosphate. Sedoheptulose 7-phosphate + D-Glyceraldehyde 3-phosphate <=> D-Erythrose 4-phosphate + D-Fructose 6-phosphate (R08575, EC 2.2.1.2). Catalysed by transaldolase: SOLI23_01450.
Step 3: Sedoheptulose 7-phosphate + D-Glyceraldehyde 3-phosphate <=> D-Ribose 5-phosphate + D-Xylulose 5-phosphate (R01641, EC 2.2.1.1). Catalysed by transketolase: SOLI23_10965.
Step 4: D-Xylulose 5-phosphate <=> D-Ribulose 5-phosphate. D-Ribulose 5-phosphate <=> D-Xylulose 5-phosphate (R01529, EC 5.1.3.1). Catalysed by ribulose-phosphate 3-epimerase: SOLI23_03330.
Step 5: D-Ribulose 5-phosphate <=> D-Ribose 5-phosphate. D-Ribose 5-phosphate <=> D-Ribulose 5-phosphate (R01056, EC 5.3.1.6). Catalysed by ribose 5-phosphate isomerase B: SOLI23_01520.

Galacturonate degradation, bacteria, galacturonate => pyruvate + glyceraldehyde-3P (module M00631, complete in this genome)
Step 1: D-Galacturonate <=> D-Tagaturonate (R01983, EC 5.3.1.12). Catalysed by glucuronate isomerase: SOLI23_03440.
Step 2: D-Tagaturonate <=> D-Altronate. D-Altronate + NAD+ <=> D-Tagaturonate + NADH + H+ (R02555, EC 1.1.1.58). Catalysed by tagaturonate reductase: SOLI23_03445.
Step 3: D-Altronate <=> 2-Dehydro-3-deoxy-D-gluconate. D-Altronate <=> 2-Dehydro-3-deoxy-D-gluconate + H2O (R01540, EC 4.2.1.7). Catalysed by altronate hydrolase: SOLI23_03450.
Step 4: 2-Dehydro-3-deoxy-D-gluconate <=> 2-Dehydro-3-deoxy-6-phospho-D-gluconate. ATP + 2-Dehydro-3-deoxy-D-gluconate <=> ADP + 2-Dehydro-3-deoxy-6-phospho-D-gluconate (R01541, EC 2.7.1.45). Catalysed by 2-dehydro-3-deoxygluconokinase: SOLI23_06890, SOLI23_15895.
Step 5: 2-Dehydro-3-deoxy-6-phospho-D-gluconate <=> Pyruvate + D-Glyceraldehyde 3-phosphate. 2-Dehydro-3-deoxy-6-phospho-D-gluconate <=> D-Glyceraldehyde 3-phosphate + Pyruvate (R05605, EC 4.1.2.14). Catalysed by 2-dehydro-3-deoxyphosphogluconate aldolase / (4S)-4-hydroxy-2-oxoglutarate aldolase: SOLI23_06895, SOLI23_15890.

Reductive pentose phosphate cycle (Calvin cycle) (module M00165, partly present)
Step 1: CO2 + D-Ribulose 1,5-bisphosphate <=> 3-Phospho-D-glycerate. Reaction R00024. No gene is listed for this step.
Step 2: 3-Phospho-D-glycerate <=> 3-Phospho-D-glyceroyl phosphate. ATP + 3-Phospho-D-glycerate <=> ADP + 3-Phospho-D-glyceroyl phosphate (R01512, EC 2.7.2.3). Catalysed by phosphoglycerate kinase: pgk (SOLI23_14835).
Step 3: 3-Phospho-D-glyceroyl phosphate <=> D-Glyceraldehyde 3-phosphate. D-Glyceraldehyde 3-phosphate + Orthophosphate + NAD+ <=> 3-Phospho-D-glyceroyl phosphate + NADH + H+ (R01061, EC 1.2.1.12, 1.2.1.59). Catalysed by glyceraldehyde 3-phosphate dehydrogenase (phosphorylating): SOLI23_14840; glyceraldehyde-3-phosphate dehydrogenase (NAD(P)+) (phosphorylating): SOLI23_12280. Alternatively: D-Glyceraldehyde 3-phosphate + Orthophosphate + NADP+ <=> 3-Phospho-D-glyceroyl phosphate + NADPH + H+ (R01063, EC 1.2.1.59). Catalysed by glyceraldehyde-3-phosphate dehydrogenase (NAD(P)+) (phosphorylating): SOLI23_12280.
Step 4: D-Glyceraldehyde 3-phosphate <=> Glycerone phosphate (R01015, EC 5.3.1.1). Catalysed by triosephosphate isomerase (TIM): tpiA (SOLI23_14830).
Step 5: D-Glyceraldehyde 3-phosphate + Glycerone phosphate <=> D-Fructose 1,6-bisphosphate. D-Fructose 1,6-bisphosphate <=> Glycerone phosphate + D-Glyceraldehyde 3-phosphate (R01068, EC 4.1.2.13). Catalysed by fructose-bisphosphate aldolase, class II: SOLI23_01445.
Step 6: D-Fructose 1,6-bisphosphate <=> D-Fructose 6-phosphate. D-Fructose 1,6-bisphosphate + H2O <=> D-Fructose 6-phosphate + Orthophosphate (R00762, EC 3.1.3.11). Catalysed by fructose-1,6-bisphosphatase II: glpX (SOLI23_01460).
Step 7: D-Fructose 6-phosphate + D-Glyceraldehyde 3-phosphate <=> D-Erythrose 4-phosphate + D-Xylulose 5-phosphate. Reaction R01067 (SOLI23_10965), as in step 1 of module M00007.
Step 8: D-Erythrose 4-phosphate + Glycerone phosphate <=> Sedoheptulose 1,7-bisphosphate. Sedoheptulose 1,7-bisphosphate <=> Glycerone phosphate + D-Erythrose 4-phosphate (R01829, EC 4.1.2.13). Catalysed by fructose-bisphosphate aldolase, class II: SOLI23_01445.
Step 9: From the product of step 7: D-Erythrose 4-phosphate + D-Fructose 6-phosphate <=> Sedoheptulose 7-phosphate + D-Glyceraldehyde 3-phosphate. Reaction R08575 (SOLI23_01450), as in step 2 of module M00007.
Step 10: From the product of step 8: Sedoheptulose 1,7-bisphosphate <=> Sedoheptulose 7-phosphate. Reaction R01845. No gene is listed for this step.
Step 11: Sedoheptulose 7-phosphate + D-Glyceraldehyde 3-phosphate <=> D-Ribose 5-phosphate + D-Xylulose 5-phosphate. Reaction R01641 (SOLI23_10965), as in step 3 of module M00007.
Step 12: D-Ribose 5-phosphate <=> D-Ribulose 5-phosphate. Reaction R01056 (SOLI23_01520), as in step 5 of module M00007.
Step 13: From the product of step 11: D-Xylulose 5-phosphate <=> D-Ribulose 5-phosphate. Reaction R01529 (SOLI23_03330), as in step 4 of module M00007.
Step 14: D-Ribulose 5-phosphate <=> D-Ribulose 1,5-bisphosphate. Reaction R01523. No gene is listed for this step.

Reductive citrate cycle (Arnon-Buchanan cycle) (module M00173, partly present)
Step 1: Acetyl-CoA <=> Pyruvate. 2 Reduced ferredoxin + Acetyl-CoA + CO2 + 2 H+ <=> 2 Oxidized ferredoxin + Pyruvate + CoA (R01196, EC 1.2.7.11). Catalysed by 2-oxoglutarate/2-oxoacid ferredoxin oxidoreductase subunit alpha: SOLI23_04105; 2-oxoglutarate/2-oxoacid ferredoxin oxidoreductase subunit beta: SOLI23_04110.
Step 2: Pyruvate <=> Phosphoenolpyruvate. Reaction R00199 or R00206. No gene is listed for this step.
Step 3: Phosphoenolpyruvate <=> Oxaloacetate. Reaction R00345. No gene is listed for this step.
  Alternative to steps 2-3: Pyruvate <=> Oxaloacetate. ATP + Pyruvate + HCO3- <=> ADP + Orthophosphate + Oxaloacetate (R00344, EC 6.4.1.1). Catalysed by pyruvate carboxylase: SOLI23_02900.
Step 4: Oxaloacetate <=> (S)-Malate. (S)-Malate + NAD+ <=> Oxaloacetate + NADH + H+ (R00342, EC 1.1.1.37). Catalysed by malate dehydrogenase: SOLI23_12340.
Step 5: (S)-Malate <=> Fumarate. (S)-Malate <=> Fumarate + H2O (R01082, EC 4.2.1.2). Catalysed by fumarate hydratase, class I: SOLI23_15610; fumarate hydratase, class II: SOLI23_00155.
Step 6: Fumarate <=> Succinate. Quinone + Succinate <=> Hydroquinone + Fumarate (R02164, EC 1.3.5.1). Catalysed by succinate dehydrogenase flavoprotein subunit: sdhA (SOLI23_12000); succinate dehydrogenase iron-sulfur subunit: sdhB (SOLI23_11995); succinate dehydrogenase cytochrome b subunit: SOLI23_12005.
Step 7: Succinate <=> Succinyl-CoA. ATP + Succinate + CoA <=> ADP + Orthophosphate + Succinyl-CoA (R00405, EC 6.2.1.5). Catalysed by succinyl-CoA synthetase alpha subunit: SOLI23_03520; succinyl-CoA synthetase beta subunit: sucC (SOLI23_03515).
Step 8: Succinyl-CoA <=> 2-Oxoglutarate. 2 Reduced ferredoxin + Succinyl-CoA + CO2 + 2 H+ <=> 2 Oxidized ferredoxin + 2-Oxoglutarate + CoA (R01197, EC 1.2.7.11, 1.2.7.3). Catalysed by 2-oxoglutarate/2-oxoacid ferredoxin oxidoreductase subunit alpha: SOLI23_04105; 2-oxoglutarate/2-oxoacid ferredoxin oxidoreductase subunit beta: SOLI23_04110.
Step 9: 2-Oxoglutarate <=> Isocitrate. Isocitrate + NADP+ <=> 2-Oxoglutarate + CO2 + NADPH + H+ (R00267, EC 1.1.1.42). Catalysed by isocitrate dehydrogenase: SOLI23_12345.
Step 10: Isocitrate <=> cis-Aconitate. Isocitrate <=> cis-Aconitate + H2O (R01900, EC 4.2.1.3). Catalysed by aconitate hydratase A / 2-methylisocitrate dehydratase: SOLI23_07560.
Step 11: cis-Aconitate <=> Citrate. Citrate <=> cis-Aconitate + H2O (R01325, EC 4.2.1.3). Catalysed by aconitate hydratase A / 2-methylisocitrate dehydratase: SOLI23_07560.
Step 12: Citrate <=> (3S)-Citryl-CoA. Reaction R01322. No gene is listed for this step.
Step 13: (3S)-Citryl-CoA <=> Oxaloacetate + Acetyl-CoA. Reaction R00354. No gene is listed for this step.

Methylcitrate cycle (module M00982, partly present)
Step 1: Oxaloacetate + Propanoyl-CoA <=> 2-Methylcitrate. 2-Methylcitrate + CoA <=> Propanoyl-CoA + Oxaloacetate + H2O (R00931, EC 2.3.3.5). Catalysed by 2-methylcitrate synthase: SOLI23_12350.
Step 2: 2-Methylcitrate <=> 2-Methyl-trans-aconitate. Reaction R11263. No gene is listed for this step.
Step 3: 2-Methyl-trans-aconitate <=> (Z)-But-2-ene-1,2,3-tricarboxylate. Reaction R11264. No gene is listed for this step.
Step 4: (Z)-But-2-ene-1,2,3-tricarboxylate <=> (2S,3R)-3-Hydroxybutane-1,2,3-tricarboxylate. (2S,3R)-3-Hydroxybutane-1,2,3-tricarboxylate <=> (Z)-But-2-ene-1,2,3-tricarboxylate + H2O (R04425, EC 4.2.1.99). Catalysed by aconitate hydratase A / 2-methylisocitrate dehydratase: SOLI23_07560.
Step 5: (2S,3R)-3-Hydroxybutane-1,2,3-tricarboxylate <=> Succinate. (2S,3R)-3-Hydroxybutane-1,2,3-tricarboxylate <=> Pyruvate + Succinate (R00409, EC 4.1.3.30). Catalysed by isocitrate/methylisocitrate lyase: SOLI23_18980.
Step 6: Succinate <=> Fumarate. Reaction R02164 (sdhA, sdhB, SOLI23_12005), as in step 6 of module M00173.
Step 7: Fumarate <=> (S)-Malate. Reaction R01082 (SOLI23_15610, SOLI23_00155), as in step 5 of module M00173.
Step 8: (S)-Malate <=> Oxaloacetate. Reaction R00342 (SOLI23_12340), as in step 4 of module M00173. Alternatively: (S)-Malate + Quinone <=> Oxaloacetate + Hydroquinone (R00361, EC 1.1.5.4). Catalysed by malate dehydrogenase (quinone): SOLI23_17990.

Further reactions
  Acetyl-CoA <=> Malonyl-CoA. ATP + Acetyl-CoA + HCO3- <=> ADP + Orthophosphate + Malonyl-CoA (R00742, EC 6.4.1.2). Catalysed by acetyl-CoA carboxylase, biotin carboxylase subunit: SOLI23_10365; acetyl-CoA carboxylase carboxyl transferase subunit alpha: SOLI23_12375; acetyl-CoA carboxylase carboxyl transferase subunit beta: SOLI23_12380; acetyl-CoA carboxylase biotin carboxyl carrier protein: SOLI23_03025, SOLI23_10370.
  Propenoyl-CoA <=> Propanoyl-CoA. Propanoyl-CoA + NADP+ <=> Propenoyl-CoA + NADPH + H+ (R00919, EC 1.3.1.-). Catalysed by acrylyl-CoA reductase (NADPH): SOLI23_10055.
  Propanoyl-CoA <=> (S)-Methylmalonyl-CoA. ATP + Propanoyl-CoA + HCO3- <=> ADP + Orthophosphate + (S)-Methylmalonyl-CoA (R01859, EC 6.4.1.3). Catalysed by propionyl-CoA carboxylase beta subunit: SOLI23_10165.
  (S)-Methylmalonyl-CoA <=> (R)-Methylmalonyl-CoA. (R)-Methylmalonyl-CoA <=> (S)-Methylmalonyl-CoA (R02765, EC 5.1.99.1). Catalysed by methylmalonyl-CoA/ethylmalonyl-CoA epimerase: SOLI23_10170.
  (R)-Methylmalonyl-CoA <=> Succinyl-CoA (R00833, EC 5.4.99.2). Catalysed by methylmalonyl-CoA mutase: SOLI23_10190, SOLI23_10195.
  Crotonoyl-CoA <=> (S)-3-Hydroxybutanoyl-CoA. (S)-3-Hydroxybutanoyl-CoA <=> Crotonoyl-CoA + H2O (R03026, EC 4.2.1.17). Catalysed by enoyl-CoA hydratase: SOLI23_12040.
  (S)-3-Hydroxybutanoyl-CoA <=> Acetoacetyl-CoA. (S)-3-Hydroxybutanoyl-CoA + NAD+ <=> Acetoacetyl-CoA + NADH + H+ (R01975, EC 1.1.1.35). Catalysed by 3-hydroxyacyl-CoA dehydrogenase: SOLI23_13325.
  Acetoacetyl-CoA <=> Acetyl-CoA. 2 Acetyl-CoA <=> CoA + Acetoacetyl-CoA (R00238, EC 2.3.1.16, 2.3.1.9). Catalysed by acetyl-CoA C-acetyltransferase: SOLI23_01395, SOLI23_04575, SOLI23_05460, SOLI23_09585, SOLI23_13785; acetyl-CoA acyltransferase: SOLI23_05450, SOLI23_13320.
  (2S)-Ethylmalonyl-CoA <=> (2R)-Ethylmalonyl-CoA (R09979, EC 5.1.99.1). Catalysed by methylmalonyl-CoA/ethylmalonyl-CoA epimerase: SOLI23_10170.
  Oxaloacetate + Acetyl-CoA <=> Citrate. Citrate + CoA <=> Acetyl-CoA + H2O + Oxaloacetate (R00351, EC 2.3.3.5). Catalysed by 2-methylcitrate synthase: SOLI23_12350.
  Isocitrate <=> Oxalosuccinate. Isocitrate + NADP+ <=> Oxalosuccinate + NADPH + H+ (R01899, EC 1.1.1.42). Catalysed by isocitrate dehydrogenase: SOLI23_12345.
  Oxalosuccinate <=> 2-Oxoglutarate. Oxalosuccinate <=> 2-Oxoglutarate + CO2 (R00268, EC 1.1.1.42). Catalysed by isocitrate dehydrogenase: SOLI23_12345.
  2-Oxoglutarate <=> L-Glutamate. L-Glutamate + NADP+ + H2O <=> 2-Oxoglutarate + Ammonia + NADPH + H+ (R00248, EC 1.4.1.13, 1.4.1.4). Catalysed by glutamate dehydrogenase (NADP+): SOLI23_05410; glutamate synthase (NADPH) large chain: SOLI23_13270; glutamate synthase (NADPH) small chain: SOLI23_13265.
  5-Oxopentanoate <=> Glutarate. 5-Oxopentanoate + NAD+ + H2O <=> Glutarate + NADH + H+ (R02401, EC 1.2.1.20). Catalysed by succinate-semialdehyde dehydrogenase / glutarate-semialdehyde dehydrogenase: gabD (SOLI23_13690).
  (S)-2-Hydroxyglutarate <=> 2-Oxoglutarate. (S)-2-Hydroxyglutarate + Quinone <=> 2-Oxoglutarate + Hydroquinone (R12217, EC 1.1.5.13). Catalysed by (S)-2-hydroxyglutarate dehydrogenase: SOLI23_13505.
  Glycine <=> L-Serine. 5,10-Methylenetetrahydrofolate + Glycine + H2O <=> Tetrahydrofolate + L-Serine (R00945, EC 2.1.2.1). Catalysed by glycine hydroxymethyltransferase: SOLI23_01530.
  D-Glycerate <=> 2-Phospho-D-glycerate. D-Glycerate + ATP <=> 2-Phospho-D-glycerate + ADP (R08572, EC 2.7.1.165). Catalysed by glycerate 2-kinase: SOLI23_15635.
  2-Phospho-D-glycerate <=> Phosphoenolpyruvate. 2-Phospho-D-glycerate <=> Phosphoenolpyruvate + H2O (R00658, EC 4.2.1.11). Catalysed by enolase 1/2/3: eno (SOLI23_14820).
  4-Methylbenzyl alcohol <=> p-Tolualdehyde. 4-Methylbenzyl alcohol + NAD+ <=> p-Tolualdehyde + NADH + H+ (R05282, EC 1.1.1.90). Catalysed by aryl-alcohol dehydrogenase: SOLI23_11665.
  2-Methylbenzyl alcohol <=> 2-Methylbenzaldehyde. 2-Methylbenzyl alcohol + NAD+ <=> 2-Methylbenzaldehyde + NADH + H+ (R05348, EC 1.1.1.90). Catalysed by aryl-alcohol dehydrogenase: SOLI23_11665.
  3-Methylbenzyl alcohol <=> 3-Methylbenzaldehyde. 3-Methylbenzyl alcohol + NAD+ <=> 3-Methylbenzaldehyde + NADH + H+ (R05347, EC 1.1.1.90). Catalysed by aryl-alcohol dehydrogenase: SOLI23_11665.
  2-(1,2-Epoxy-1,2-dihydrophenyl)acetyl-CoA <=> 2-Oxepin-2(3H)-ylideneacetyl-CoA (R09837, EC 5.3.3.18). Catalysed by 2-(1,2-epoxy-1,2-dihydrophenyl)acetyl-CoA isomerase: SOLI23_06005, SOLI23_15225.
  3-Oxo-5,6-dehydrosuberyl-CoA <=> 5-Carboxy-2-pentenoyl-CoA. 3-Oxo-5,6-dehydrosuberyl-CoA + CoA <=> 5-Carboxy-2-pentenoyl-CoA + Acetyl-CoA (R09839, EC 2.3.1.223). Catalysed by 2-(1,2-epoxy-1,2-dihydrophenyl)acetyl-CoA isomerase: SOLI23_06005, SOLI23_15225.
  (3S)-3-Hydroxyadipyl-CoA <=> 3-Oxoadipyl-CoA. (3S)-3-Hydroxyadipyl-CoA + NAD+ <=> 3-Oxoadipyl-CoA + NADH + H+ (R06941, EC 1.1.1.157). Catalysed by 3-hydroxybutyryl-CoA dehydrogenase: SOLI23_01400, SOLI23_08565, SOLI23_13790.
  3-Oxoadipyl-CoA <=> Succinyl-CoA. Succinyl-CoA + Acetyl-CoA <=> CoA + 3-Oxoadipyl-CoA (R00829, EC 2.3.1.16). Catalysed by acetyl-CoA acyltransferase: SOLI23_05450, SOLI23_13320.
  Biphenyl-2,3-diol <=> 2-Hydroxy-6-oxo-6-phenylhexa-2,4-dienoate. Biphenyl-2,3-diol + Oxygen <=> 2-Hydroxy-6-oxo-6-phenylhexa-2,4-dienoate (R03462, EC 1.13.11.39). Catalysed by biphenyl-2,3-diol 1,2-dioxygenase: SOLI23_19585.
  2,3-Dihydroxy-4'-chlorobiphenyl <=> 2-Hydroxy-6-oxo-6-(4'-chlorophenyl)-hexa-2,4-dienoate. 2,3-Dihydroxy-4'-chlorobiphenyl + Oxygen <=> 2-Hydroxy-6-oxo-6-(4'-chlorophenyl)-hexa-2,4-dienoate (R05245, EC 1.13.11.39). Catalysed by biphenyl-2,3-diol 1,2-dioxygenase: SOLI23_19585.
  Acetate <=> Acetyl-CoA. ATP + Acetate + CoA <=> AMP + Diphosphate + Acetyl-CoA (R00235, EC 6.2.1.1). Catalysed by acetyl-CoA synthetase: SOLI23_12455, SOLI23_12540.
  Formate + Tetrahydrofolate <=> 10-Formyltetrahydrofolate. Tetrahydrofolate + Formate + ATP <=> ADP + Orthophosphate + 10-Formyltetrahydrofolate (R00943, EC 6.3.4.3). Catalysed by formate--tetrahydrofolate ligase: SOLI23_05615.
  10-Formyltetrahydrofolate <=> 5,10-Methenyltetrahydrofolate. 5,10-Methenyltetrahydrofolate + H2O <=> 10-Formyltetrahydrofolate + H+ (R01655, EC 3.5.4.9). Catalysed by methylenetetrahydrofolate dehydrogenase (NADP+) / methenyltetrahydrofolate cyclohydrolase: SOLI23_10295.
  5,10-Methenyltetrahydrofolate <=> 5,10-Methylenetetrahydrofolate. 5,10-Methylenetetrahydrofolate + NADP+ <=> 5,10-Methenyltetrahydrofolate + NADPH (R01220, EC 1.5.1.5). Catalysed by methylenetetrahydrofolate dehydrogenase (NADP+) / methenyltetrahydrofolate cyclohydrolase: SOLI23_10295.
  5,10-Methylenetetrahydrofolate <=> 5-Methyltetrahydrofolate. 5-Methyltetrahydrofolate + NAD+ <=> 5,10-Methylenetetrahydrofolate + NADH + H+ (R07168, EC 1.5.1.54). Catalysed by methionine synthase / methylenetetrahydrofolate reductase (NADH): SOLI23_16530.
  (2R)-3-Sulfolactate <=> 3-Sulfopyruvate. (2R)-3-Sulfolactate + NAD+ <=> 3-Sulfopyruvate + NADH + H+ (R07136, EC 1.1.1.37). Catalysed by malate dehydrogenase: SOLI23_12340.
  L-Aspartate <=> 4-Phospho-L-aspartate. ATP + L-Aspartate <=> ADP + 4-Phospho-L-aspartate (R00480, EC 2.7.2.4). Catalysed by aspartate kinase: SOLI23_05690, SOLI23_12015.
  4-Phospho-L-aspartate <=> L-Aspartate 4-semialdehyde. L-Aspartate 4-semialdehyde + Orthophosphate + NADP+ <=> 4-Phospho-L-aspartate + NADPH + H+ (R02291, EC 1.2.1.11). Catalysed by aspartate-semialdehyde dehydrogenase: SOLI23_03880.
  2-Hydroxycyclohexane-1-carbonyl-CoA <=> 2-Oxocyclohexane-1-carbonyl-CoA. 2-Hydroxycyclohexane-1-carbonyl-CoA + NAD+ <=> 2-Oxocyclohexane-1-carbonyl-CoA + NADH + H+ (R05582, EC 1.1.1.-). Catalysed by 2-hydroxycyclohexanecarboxyl-CoA dehydrogenase: SOLI23_04815.
  3-Oxopropanoate <=> Acetyl-CoA. 3-Oxopropanoate + CoA + NAD+ <=> Acetyl-CoA + CO2 + NADH + H+ (R00705, EC 1.2.1.18, 1.2.1.27). Catalysed by malonate-semialdehyde dehydrogenase (acetylating) / methylmalonate-semialdehyde dehydrogenase: SOLI23_14915.
  3-Oxopropanoate <=> Acetyl-CoA. 3-Oxopropanoate + CoA + NADP+ <=> Acetyl-CoA + CO2 + NADPH + H+ (R00706, EC 1.2.1.18). Catalysed by malonate-semialdehyde dehydrogenase (acetylating) / methylmalonate-semialdehyde dehydrogenase: SOLI23_14915.
  D-Fructose 6-phosphate <=> D-Fructose 1,6-bisphosphate. ATP + D-Fructose 6-phosphate <=> ADP + D-Fructose 1,6-bisphosphate (R00756, EC 2.7.1.11). Catalysed by 6-phosphofructokinase 1: SOLI23_12370.
  Oxaloacetate <=> Phosphoenolpyruvate. ATP + Oxaloacetate <=> ADP + Phosphoenolpyruvate + CO2 (R00341, EC 4.1.1.49). Catalysed by phosphoenolpyruvate carboxykinase (ATP): SOLI23_12745.
  Sulfite <=> Hydrogen sulfide. Hydrogen sulfide + 3 NADP+ + 3 H2O <=> Sulfite + 3 NADPH + 3 H+ (R00858, EC 1.8.1.2). Catalysed by sulfite reductase (NADPH) flavoprotein alpha-component: SOLI23_11890; sulfite reductase (NADPH) hemoprotein beta-component: SOLI23_11885.
  Benzyl alcohol <=> Benzaldehyde. Benzyl alcohol + NAD+ <=> Benzaldehyde + NADH + H+ (R01763, EC 1.1.1.90). Catalysed by aryl-alcohol dehydrogenase: SOLI23_11665.
  Acetaldehyde <=> Acetate. Acetaldehyde + NAD+ + H2O <=> Acetate + NADH + H+ (R00710, EC 1.2.1.3). Catalysed by aldehyde dehydrogenase (NAD+): SOLI23_02560, SOLI23_06025, SOLI23_09390, SOLI23_10005.
  Acetate <=> Acetyl-CoA. ATP + Acetate + CoA <=> ADP + Acetyl-CoA + Orthophosphate (R00229, EC 6.2.1.13). Catalysed by acetate---CoA ligase (ADP-forming): SOLI23_10045.
  Acetaldehyde <=> Acetate. Acetaldehyde + NADP+ + H2O <=> Acetate + NADPH + H+ (R00711, EC 1.2.1.-). Catalysed by aldehyde dehydrogenase: SOLI23_00850, SOLI23_17935.
  Glycolate <=> Glyoxylate. Glycolate + Oxygen <=> Glyoxylate + Hydrogen peroxide (R00475, EC 1.1.3.15). Catalysed by glycolate dehydrogenase FAD-linked subunit: SOLI23_13515; glycolate dehydrogenase iron-sulfur subunit: SOLI23_13510.
